De Novo Triacylglycerol Biosynthesis TG(8:0/14:0/i-18:0) (SMP0037213, PW038116)

Organism: Homo sapiens
Category: Metabolic

Summary
A triglyceride (TG, triacylglycerol, TAG, or triacylglyceride) is an ester derived from glycerol and three fatty acids. Triglycerides are the main constituents of body fat in humans and other animals, as well as vegetable fat. They are also present in the blood to enable the bidirectional transference of adipose fat and blood glucose from the liver, and are a major component of human skin oils. (Wikipedia) De novo biosynthesis of triglycerides is also known as the phosphatidic acid pathway, and it is mainly associated with the liver and adipose tissue. All membrane-localized enzymes are coloured dark green in the image. First, dihydroxyacetone phosphate (or glycerone phosphate) from glycolysis is used by the cytosolic enzyme glycerol-3-phosphate dehydrogenase [NAD(+)] to synthesize sn-glycerol 3-phosphate. Second, the mitochondrial outer membrane enzyme glycerol-3-phosphate acyltransferase esterifies an acyl-group to the sn-1 position of sn-glycerol 3-phosphate to form 1-acyl-sn-glycerol 3-phosphate (lysophosphatidic acid or LPA). The next three steps are localized to the endoplasmic reticulum membrane. The enzyme 1-acyl-sn-glycerol-3-phosphate acyltransferase converts LPA into phosphatidic acid (1,2-diacyl-sn-glycerol 3-phosphate) by esterifying an acyl-group to the sn-2 position of the glycerol backbone. Next, magnesium-dependent phosphatidate phosphatase catalyzes the conversion of phosphatidic acid into diacylglycerol. Last, the enzyme diacylglycerol O-acyltransferase synthesizes triacylglycerol from diacylglycerol and a fatty acyl-CoA.

Steps
1. NADH + Dihydroxyacetone phosphate + Hydrogen Ion => NAD + Glycerol 3-phosphate; catalyst: Glycerol-3-phosphate dehydrogenase [NAD(+)], cytoplasmic (GPD1)
2. Octanoyl-CoA + Glycerol 3-phosphate => Coenzyme A + LPA(8:0/0:0); catalyst: Glycerol-3-phosphate acyltransferase 1, mitochondrial (GPAM)
3. LPA(8:0/0:0) + Tetradecanoyl-CoA => Coenzyme A + PA(8:0/14:0); catalyst: 1-acyl-sn-glycerol-3-phosphate acyltransferase alpha (AGPAT1)
4. Water + PA(8:0/14:0) => DG(8:0/14:0/0:0) + Phosphate; catalyst: Phosphatidate phosphatase LPIN1 (LPIN1)
5. Isooctadecanoyl-CoA + DG(8:0/14:0/0:0) => Coenzyme A + TG(8:0/14:0/i-18:0); catalyst: Diacylglycerol O-acyltransferase 1 (DGAT1)

Linked pathways
Glycolysis via Dihydroxyacetone phosphate

Proteins
Glycerol-3-phosphate acyltransferase 1, mitochondrial (GPAM, Q9HCL2); Glycerol-3-phosphate dehydrogenase [NAD(+)], cytoplasmic (GPD1, P21695); 1-acyl-sn-glycerol-3-phosphate acyltransferase alpha (AGPAT1, Q99943); Diacylglycerol O-acyltransferase 1 (DGAT1, O75907); Phosphatidate phosphatase LPIN1 (LPIN1, Q14693)

Metabolites
Coenzyme A; DG(8:0/14:0/0:0); Dihydroxyacetone phosphate; Glycerol 3-phosphate; Hydrogen Ion; Isooctadecanoyl-CoA; LPA(8:0/0:0); NAD; NADH; Octanoyl-CoA; PA(8:0/14:0); Phosphate; TG(8:0/14:0/i-18:0); Tetradecanoyl-CoA; Water

References
PMID 18238778, PMID 21873652, PMID 16214399, PMID 8944226, PMID 24549054, PMID 7772607, PMID 14702039, PMID 17974005